Novobiocin biosynthesis in Arthrobacter aurescens (strain TC1)
Subsystem of Path2Models BMID000000140668, a genome-scale metabolic model of Arthrobacter aurescens (strain TC1). It holds 2 reactions and 6 genes.
The model assigns no subsystems; reactions are grouped by the KEGG pathway of their KEGG reaction, so a group may be only a fragment of its pathway. Arrows are two-way because the pipeline did not curate directions.

1. L-tyrosine:2-oxoglutarate aminotransferase (MNXR32524_i), EC 2.6.1.1, 2.6.1.5, 2.6.1.57, 2.6.1.9
   2-oxoglutarate + L-tyrosine zwitterion <=> 3-(4-hydroxyphenyl)pyruvate + L-glutamate  (intracellular)
   Genes: AAur_1564 or AAur_1604 or AAur_3894 or MetaCyc_GI59_3884_MONOMER
   KEGG R00734

2. Prephenate:NAD+ oxidoreductase(decarboxylating) (MNXR4402_i), EC 1.3.1.12, 1.3.1.43, 1.3.1.52
   prephenate + NAD(+) <=> NADH(2-) + CO(2) + 3-(4-hydroxyphenyl)pyruvate  (intracellular)
   Genes: AAur_1673 or MetaCyc_GI59_1673_MONOMER
   KEGG R01728